Methane metabolism - Bifidobacterium animalis subsp. animalis ATCC 25527
KEGG pathway bni00680
Organism: Bifidobacterium animalis subsp. animalis ATCC 25527 (Prokaryotes > Bacteria > Actinomycetota > Bifidobacterium)
Projected from a reference pathway through KEGG orthologs, so not all of it need apply to this organism.
Class: Metabolism > Energy metabolism

Serine biosynthesis, glycerate-3P => serine (module M00020, complete in this genome):
Step 1: 3-Phospho-D-glycerate => 3-Phosphonooxypyruvate. 3-Phospho-D-glycerate + NAD+ <=> 3-Phosphonooxypyruvate + NADH + H+ (R01513, EC 1.1.1.95). Catalysed by D-3-phosphoglycerate dehydrogenase / 2-oxoglutarate reductase: BANAN_05905.
Step 2: 3-Phosphonooxypyruvate => O-Phospho-L-serine. O-Phospho-L-serine + 2-Oxoglutarate <=> 3-Phosphonooxypyruvate + L-Glutamate (R04173, EC 2.6.1.52). Catalysed by phosphoserine aminotransferase: BANAN_02360.
Step 3: O-Phospho-L-serine => L-Serine. O-Phospho-L-serine + H2O <=> L-Serine + Orthophosphate (R00582, EC 3.1.3.3). Catalysed by phosphoserine phosphatase: BANAN_03170.

Further reactions:
- 2-Phospho-D-glycerate <=> Phosphoenolpyruvate. 2-Phospho-D-glycerate <=> Phosphoenolpyruvate + H2O (R00658, EC 4.2.1.11). Catalysed by enolase 1/2/3: eno (BANAN_05015).
- Phosphoenolpyruvate => Oxaloacetate. Orthophosphate + Oxaloacetate <=> H2O + Phosphoenolpyruvate + CO2 (R00345, EC 4.1.1.31). Catalysed by phosphoenolpyruvate carboxylase: BANAN_00365.
- Acetate <=> Acetyl phosphate. ATP + Acetate <=> ADP + Acetyl phosphate (R00315, EC 2.7.2.1). Catalysed by acetate kinase: BANAN_04810.
- Acetyl phosphate <=> Acetyl-CoA. Acetyl-CoA + Orthophosphate <=> CoA + Acetyl phosphate (R00230, EC 2.3.1.8). Catalysed by phosphate acetyltransferase: BANAN_04805.
- Glycerone phosphate <=> D-Fructose 1,6-bisphosphate. D-Fructose 1,6-bisphosphate <=> Glycerone phosphate + D-Glyceraldehyde 3-phosphate (R01068, EC 4.1.2.13). Catalysed by fructose-bisphosphate aldolase, class II: BANAN_00645.
- 2-Phospho-D-glycerate <=> 3-Phospho-D-glycerate (R01518, EC 5.4.2.11). Catalysed by 2,3-bisphosphoglycerate-dependent phosphoglycerate mutase: BANAN_03710, gpmA (BANAN_02325).

Modules complete in this genome:
- Serine biosynthesis, glycerate-3P => serine (M00020)
